Biosynthesis of secondary metabolites - Shewanella yunxiaonensis (part 2 of 3)
KEGG pathway syk01110
Organism: Shewanella yunxiaonensis (Prokaryotes > Bacteria > other Gammaproteobacteria > Shewanella)
Genes are placed on KEGG's reference pathway by orthology. The organism may not use every step.

[Phenylalanine biosynthesis, chorismate => phenylpyruvate => phenylalanine (module M00024, complete in this genome)]
1) Chorismate <=> Prephenate (R01715, EC 5.4.99.5). Catalysed by chorismate mutase / prephenate dehydratase: pheA (KDN34_11835); chorismate mutase / prephenate dehydrogenase: tyrA (KDN34_11855).
2) Prephenate <=> Phenylpyruvate. Prephenate <=> Phenylpyruvate + H2O + CO2 (R01373, EC 4.2.1.51). Catalysed by chorismate mutase / prephenate dehydratase: pheA.
3) Phenylpyruvate <=> L-Phenylalanine. L-Phenylalanine + 2-Oxoglutarate <=> Phenylpyruvate + L-Glutamate (R00694, EC 2.6.1.1, 2.6.1.57, 2.6.1.9). Catalysed by aspartate aminotransferase: KDN34_08960; histidinol-phosphate aminotransferase: KDN34_09635, KDN34_12690; aromatic-amino-acid transaminase: KDN34_08810.

[Cysteine biosynthesis, serine => cysteine (module M00021, complete in this genome)]
1) L-Serine <=> O-Acetyl-L-serine. L-Serine + Acetyl-CoA <=> O-Acetyl-L-serine + CoA (R00586, EC 2.3.1.30). Catalysed by serine O-acetyltransferase: cysE (KDN34_06180).
2) O-Acetyl-L-serine + Hydrogen sulfide <=> L-Cysteine. O-Acetyl-L-serine + Hydrogen sulfide <=> L-Cysteine + Acetate (R00897, EC 2.5.1.47). Catalysed by cysteine synthase: cysK (KDN34_07685).

[C5 isoprenoid biosynthesis, non-mevalonate pathway (module M00096, partly present)]
1) D-Glyceraldehyde 3-phosphate + Pyruvate <=> 1-Deoxy-D-xylulose 5-phosphate. Pyruvate + D-Glyceraldehyde 3-phosphate <=> 1-Deoxy-D-xylulose 5-phosphate + CO2 (R05636, EC 2.2.1.7). Catalysed by 1-deoxy-D-xylulose-5-phosphate synthase: dxs (KDN34_11520).
2) 1-Deoxy-D-xylulose 5-phosphate <=> 2-C-Methyl-D-erythritol 4-phosphate. 2-C-Methyl-D-erythritol 4-phosphate + NADP+ <=> 1-Deoxy-D-xylulose 5-phosphate + NADPH + H+ (R05688, EC 1.1.1.267). Catalysed by 1-deoxy-D-xylulose-5-phosphate reductoisomerase: ispC (KDN34_11595).
3) 2-C-Methyl-D-erythritol 4-phosphate <=> 4-(Cytidine 5'-diphospho)-2-C-methyl-D-erythritol. 2-C-Methyl-D-erythritol 4-phosphate + CTP <=> 4-(Cytidine 5'-diphospho)-2-C-methyl-D-erythritol + Diphosphate (R05633, EC 2.7.7.60). Catalysed by 2-C-methyl-D-erythritol 4-phosphate cytidylyltransferase: ispD (KDN34_11345).
4) 4-(Cytidine 5'-diphospho)-2-C-methyl-D-erythritol <=> 2-Phospho-4-(cytidine 5'-diphospho)-2-C-methyl-D-erythritol. 4-(Cytidine 5'-diphospho)-2-C-methyl-D-erythritol + ATP <=> 2-Phospho-4-(cytidine 5'-diphospho)-2-C-methyl-D-erythritol + ADP (R05634, EC 2.7.1.148). Catalysed by 4-diphosphocytidyl-2-C-methyl-D-erythritol kinase: ispE (KDN34_12450).
5) 2-Phospho-4-(cytidine 5'-diphospho)-2-C-methyl-D-erythritol <=> 2-C-Methyl-D-erythritol 2,4-cyclodiphosphate. 2-Phospho-4-(cytidine 5'-diphospho)-2-C-methyl-D-erythritol <=> 2-C-Methyl-D-erythritol 2,4-cyclodiphosphate + CMP (R05637, EC 4.6.1.12). Catalysed by 2-C-methyl-D-erythritol 2,4-cyclodiphosphate synthase: ispF (KDN34_11340).
6) 2-C-Methyl-D-erythritol 2,4-cyclodiphosphate <=> 1-Hydroxy-2-methyl-2-butenyl 4-diphosphate. 2-C-Methyl-D-erythritol 2,4-cyclodiphosphate + 2 Reduced ferredoxin <=> 1-Hydroxy-2-methyl-2-butenyl 4-diphosphate + H2O + 2 Oxidized ferredoxin (R08689, EC 1.17.7.1). Catalysed by (E)-4-hydroxy-3-methylbut-2-enyl-diphosphate synthase: ispG (KDN34_10845). Alternatively: 1-Hydroxy-2-methyl-2-butenyl 4-diphosphate + H2O + Oxidized flavodoxin <=> 2-C-Methyl-D-erythritol 2,4-cyclodiphosphate + Reduced flavodoxin (R10859, EC 1.17.7.3). Catalysed by (E)-4-hydroxy-3-methylbut-2-enyl-diphosphate synthase: ispG.
7) 1-Hydroxy-2-methyl-2-butenyl 4-diphosphate <=> Isopentenyl diphosphate. 1-Hydroxy-2-methyl-2-butenyl 4-diphosphate + 2 Reduced ferredoxin + 2 H+ <=> Isopentenyl diphosphate + 2 Oxidized ferredoxin + H2O (R05884, EC 1.17.7.4). Catalysed by 4-hydroxy-3-methylbut-2-en-1-yl diphosphate reductase: ispH (KDN34_04865).
8) Isopentenyl diphosphate <=> Dimethylallyl diphosphate. Reaction R01123. No gene is listed for this step.

[Lysine biosynthesis, DAP aminotransferase pathway, aspartate => lysine (module M00527, partly present)]
1) L-Aspartate <=> 4-Phospho-L-aspartate. Reaction R00480 (lysC, thrA, KDN34_15135), as in step 1 of module M00018.
2) 4-Phospho-L-aspartate <=> L-Aspartate 4-semialdehyde. Reaction R02291 (KDN34_07175), as in step 2 of module M00018.
3) L-Aspartate 4-semialdehyde <=> (2S,4S)-4-Hydroxy-2,3,4,5-tetrahydrodipicolinate. L-Aspartate 4-semialdehyde + Pyruvate <=> (2S,4S)-4-Hydroxy-2,3,4,5-tetrahydrodipicolinate + H2O (R10147, EC 4.3.3.7). Catalysed by 4-hydroxy-tetrahydrodipicolinate synthase: KDN34_09130.
4) (2S,4S)-4-Hydroxy-2,3,4,5-tetrahydrodipicolinate <=> 2,3,4,5-Tetrahydrodipicolinate. 2,3,4,5-Tetrahydrodipicolinate + NAD+ + H2O <=> (2S,4S)-4-Hydroxy-2,3,4,5-tetrahydrodipicolinate + NADH + H+ (R04198, EC 1.17.1.8). Catalysed by 4-hydroxy-tetrahydrodipicolinate reductase: dapB (KDN34_03935). Alternatively: 2,3,4,5-Tetrahydrodipicolinate + NADP+ + H2O <=> (2S,4S)-4-Hydroxy-2,3,4,5-tetrahydrodipicolinate + NADPH + H+ (R04199, EC 1.17.1.8). Catalysed by 4-hydroxy-tetrahydrodipicolinate reductase: dapB.
5) 2,3,4,5-Tetrahydrodipicolinate <=> LL-2,6-Diaminoheptanedioate. Reaction R07613. No gene is listed for this step.
6) LL-2,6-Diaminoheptanedioate <=> meso-2,6-Diaminoheptanedioate (R02735, EC 5.1.1.7). Catalysed by diaminopimelate epimerase: dapF (KDN34_01665).
7) meso-2,6-Diaminoheptanedioate <=> L-Lysine. meso-2,6-Diaminoheptanedioate <=> L-Lysine + CO2 (R00451, EC 4.1.1.20). Catalysed by diaminopimelate decarboxylase: lysA (KDN34_01660).

[Photorespiration (module M00532, partly present)]
1) D-Ribulose 1,5-bisphosphate <=> 2-Phosphoglycolate + 3-Phospho-D-glycerate. Reaction R03140. No gene is listed for this step.
2) 2-Phosphoglycolate <=> Glycolate. 2-Phosphoglycolate + H2O <=> Glycolate + Orthophosphate (R01334, EC 3.1.3.18). Catalysed by phosphoglycolate phosphatase: KDN34_10040, KDN34_15990.
3) Glycolate + Oxygen <=> Glyoxylate + Hydrogen peroxide. Reaction R00475. No gene is listed for this step.
4) Hydrogen peroxide <=> Oxygen. 2 Hydrogen peroxide <=> Oxygen + 2 H2O (R00009, EC 1.11.1.6). Catalysed by catalase: KDN34_13550.
5) From the product of step 3: Glyoxylate + L-Glutamate <=> 2-Oxoglutarate + Glycine. Glycine + 2-Oxoglutarate <=> Glyoxylate + L-Glutamate (R00372, EC 2.6.1.44). Catalysed by alanine-glyoxylate transaminase / serine-glyoxylate transaminase / serine-pyruvate transaminase: KDN34_01550.
Alternative to step 5: Glyoxylate => Glycine. L-Alanine + Glyoxylate <=> Pyruvate + Glycine (R00369, EC 2.6.1.44). Catalysed by alanine-glyoxylate transaminase / serine-glyoxylate transaminase / serine-pyruvate transaminase: KDN34_01550.
6) Glycine <=> L-Serine. 5,10-Methylenetetrahydrofolate + Glycine + H2O <=> Tetrahydrofolate + L-Serine (R00945, EC 2.1.2.1). Catalysed by glycine hydroxymethyltransferase: KDN34_04670.
7) L-Serine + Glyoxylate <=> Hydroxypyruvate + Glycine (R00588, EC 2.6.1.45). Catalysed by alanine-glyoxylate transaminase / serine-glyoxylate transaminase / serine-pyruvate transaminase: KDN34_01550.
8) Hydroxypyruvate <=> D-Glycerate. D-Glycerate + NAD+ <=> Hydroxypyruvate + NADH + H+ (R01388, EC 1.1.1.29). Catalysed by glycerate dehydrogenase: KDN34_03830.
9) D-Glycerate <=> 3-Phospho-D-glycerate. Reaction R01514. No gene is listed for this step.
10) From the product of step 7: Glycine <=> Ammonia. Glycine + Tetrahydrofolate + NAD+ <=> 5,10-Methylenetetrahydrofolate + Ammonia + CO2 + NADH + H+ (R01221, EC 1.4.1.27). Catalysed by glycine cleavage system P protein (glycine dehydrogenase): gcvP (KDN34_13380); dihydrolipoyl dehydrogenase: lpdA (KDN34_01400); glycine cleavage system T protein (aminomethyltransferase): gcvT (KDN34_13390); glycine cleavage system H protein: gcvH (KDN34_13385).

[Siroheme biosynthesis, glutamyl-tRNA => siroheme (module M00846, partly present)]
1) L-Glutamyl-tRNA(Glu) <=> (S)-4-Amino-5-oxopentanoate. Reaction R04109 (hemA), as in step 2 of module M00121.
2) (S)-4-Amino-5-oxopentanoate <=> 5-Aminolevulinate. Reaction R02272 (hemL), as in step 3 of module M00121.
3) 5-Aminolevulinate <=> Porphobilinogen. Reaction R00036 (hemB), as in step 4 of module M00121.
4) Porphobilinogen <=> Hydroxymethylbilane. Reaction R00084 (hemC), as in step 5 of module M00121.
5) Hydroxymethylbilane <=> Uroporphyrinogen III. Reaction R03165 (KDN34_01635), as in step 6 of module M00121.
6) Uroporphyrinogen III <=> Precorrin 2. 2 S-Adenosyl-L-methionine + Uroporphyrinogen III <=> 2 S-Adenosyl-L-homocysteine + Precorrin 2 (R03194, EC 2.1.1.107). Catalysed by uroporphyrin-III C-methyltransferase: cobA (KDN34_03330), cobA (KDN34_06550); uroporphyrin-III C-methyltransferase: KDN34_01630.
7) Precorrin 2 <=> Sirohydrochlorin. Precorrin 2 + NAD+ <=> Sirohydrochlorin + NADH + H+ (R03947, EC 1.3.1.76). Catalysed by precorrin-2 dehydrogenase: KDN34_06115.
8) Sirohydrochlorin <=> Siroheme. Reaction R02864. No gene is listed for this step.

[Pantothenate biosynthesis, valine/L-aspartate => pantothenate (module M00119, partly present)]
1) L-Valine <=> 3-Methyl-2-oxobutanoic acid. Reaction R01214 (KDN34_15850), as in step 5 of module M00019.
2) 3-Methyl-2-oxobutanoic acid <=> 2-Dehydropantoate. 5,10-Methylenetetrahydrofolate + 3-Methyl-2-oxobutanoic acid + H2O <=> Tetrahydrofolate + 2-Dehydropantoate (R01226, EC 2.1.2.11). Catalysed by 3-methyl-2-oxobutanoate hydroxymethyltransferase: panB (KDN34_03520).
3) 2-Dehydropantoate <=> (R)-Pantoate. (R)-Pantoate + NADP+ <=> 2-Dehydropantoate + NADPH + H+ (R02472, EC 1.1.1.169). Catalysed by 2-dehydropantoate 2-reductase: KDN34_04600, KDN34_12375, KDN34_13280.
4) New starting compound: L-Aspartate <=> beta-Alanine. L-Aspartate <=> beta-Alanine + CO2 (R00489, EC 4.1.1.11). Catalysed by aspartate 1-decarboxylase: panP (KDN34_06725).
5) (R)-Pantoate + beta-Alanine <=> Pantothenate. ATP + (R)-Pantoate + beta-Alanine <=> AMP + Diphosphate + Pantothenate (R02473, EC 6.3.2.1). Catalysed by pantoate--beta-alanine ligase: panC (KDN34_03515).

[Ornithine-ammonia cycle (module M00978, partly present)]
1) Ammonia <=> L-Glutamine. ATP + L-Glutamate + Ammonia <=> ADP + Orthophosphate + L-Glutamine (R00253, EC 6.3.1.2). Catalysed by glutamine synthetase: glnA (KDN34_16390).
2) L-Glutamine <=> Carbamoyl phosphate. 2 ATP + L-Glutamine + HCO3- + H2O <=> 2 ADP + Orthophosphate + L-Glutamate + Carbamoyl phosphate (R00575, EC 6.3.5.5). Catalysed by carbamoyl-phosphate synthase large subunit: carB (KDN34_03945); carbamoyl-phosphate synthase small subunit: carA (KDN34_03940).
3) Carbamoyl phosphate <=> L-Citrulline. Carbamoyl phosphate + L-Ornithine <=> Orthophosphate + L-Citrulline (R01398, EC 2.1.3.3). Catalysed by ornithine carbamoyltransferase: KDN34_16065.
4) L-Citrulline <=> N-(L-Arginino)succinate. ATP + L-Citrulline + L-Aspartate <=> AMP + Diphosphate + N-(L-Arginino)succinate (R01954, EC 6.3.4.5). Catalysed by argininosuccinate synthase: KDN34_16060.
5) N-(L-Arginino)succinate <=> L-Arginine. N-(L-Arginino)succinate <=> Fumarate + L-Arginine (R01086, EC 4.3.2.1). Catalysed by argininosuccinate lyase: argH (KDN34_16055).
6) L-Arginine <=> CO2 + Ammonia. Reaction R13308. No gene is listed for this step.

[Trehalose biosynthesis, D-glucose-1P => trehalose (module M00565, partly present)]
1) D-Glucose 1-phosphate <=> ADP-glucose. ATP + D-Glucose 1-phosphate <=> Diphosphate + ADP-glucose (R00948, EC 2.7.7.27). Catalysed by glucose-1-phosphate adenylyltransferase: glgC (KDN34_04185).
2) ADP-glucose <=> Amylose. ADP-glucose + Amylose <=> ADP + Amylose (R02421, EC 2.4.1.21). Catalysed by starch synthase: KDN34_04190.
3) Amylose <=> Starch (R02110, EC 2.4.1.18). Catalysed by 1,4-alpha-glucan branching enzyme: glgB (KDN34_04170).
4) Starch <=> Maltodextrin. Starch + n H2O <=> (n+1) Maltodextrin (R11261, EC 3.2.1.68). Catalysed by isoamylase: glgX (KDN34_04175).
5) Maltodextrin <=> 1-alpha-D-[(1->4)-alpha-D-Glucosyl](n-1)-alpha-D-glucopyranoside. Reaction R01824. No gene is listed for this step.
6) 1-alpha-D-[(1->4)-alpha-D-Glucosyl](n-1)-alpha-D-glucopyranoside <=> alpha,alpha-Trehalose. Reaction R11256. No gene is listed for this step.

[C10-C20 isoprenoid biosynthesis, bacteria (module M00364, partly present)]
1) Dimethylallyl diphosphate + Isopentenyl diphosphate <=> Geranyl diphosphate. Dimethylallyl diphosphate + Isopentenyl diphosphate <=> Diphosphate + Geranyl diphosphate (R01658, EC 2.5.1.1). Catalysed by farnesyl diphosphate synthase: ispA (KDN34_11515).
2) Geranyl diphosphate + Isopentenyl diphosphate <=> trans,trans-Farnesyl diphosphate. Geranyl diphosphate + Isopentenyl diphosphate <=> Diphosphate + trans,trans-Farnesyl diphosphate (R02003, EC 2.5.1.10). Catalysed by farnesyl diphosphate synthase: ispA.
3) trans,trans-Farnesyl diphosphate + Isopentenyl diphosphate <=> Geranylgeranyl diphosphate. Reaction R02061. No gene is listed for this step.

[Further reactions]
3-Oxo-OPC8-CoA <=> OPC6-CoA. OPC6-CoA + Acetyl-CoA <=> CoA + 3-Oxo-OPC8-CoA (R07891, EC 2.3.1.16). Catalysed by acetyl-CoA acyltransferase: fadA (KDN34_00055), fadI (KDN34_10240).
3-Oxo-OPC6-CoA <=> OPC4-CoA. OPC4-CoA + Acetyl-CoA <=> CoA + 3-Oxo-OPC6-CoA (R07895, EC 2.3.1.16). Catalysed by acetyl-CoA acyltransferase: fadA, fadI.
3-Oxo-OPC4-CoA <=> (+)-7-Isojasmonic acid CoA. (+)-7-Isojasmonic acid CoA + Acetyl-CoA <=> CoA + 3-Oxo-OPC4-CoA (R07899, EC 2.3.1.16). Catalysed by acetyl-CoA acyltransferase: fadA, fadI.
Acetyl-CoA <=> Acetoacetyl-CoA. 2 Acetyl-CoA <=> CoA + Acetoacetyl-CoA (R00238, EC 2.3.1.16, 2.3.1.9). Catalysed by acetyl-CoA C-acetyltransferase: KDN34_10760; acetyl-CoA acyltransferase: fadA, fadI.
trans-Anhydromevalonate 5-phosphate <=> Isopentenyl phosphate. trans-Anhydromevalonate 5-phosphate <=> Isopentenyl phosphate + CO2 (R12895, EC 4.1.1.126). Catalysed by flavin prenyltransferase: KDN34_03490.
3,4-Dihydroxy-L-phenylalanine <=> 4,5-seco-Dopa. 3,4-Dihydroxy-L-phenylalanine + Oxygen <=> 4,5-seco-Dopa (R08836, EC 1.13.11.-). Catalysed by 4,5-DOPA dioxygenase extradiol: ygiD (KDN34_01485).
D-Mannose 6-phosphate <=> D-Mannose 1-phosphate (R01818, EC 5.4.2.8). Catalysed by phosphomannomutase: KDN34_06715.
Anthraniloyl-CoA <=> 2-Methylquinolin-4-ol. Anthraniloyl-CoA + 2 Malonyl-CoA <=> 2-Methylquinolin-4-ol + 3 CO2 + 3 CoA (R12049, EC 2.3.1.-). Catalysed by acyl carrier protein: KDN34_05475, acpP (KDN34_10000), KDN34_16260, KDN34_16265.
Indoleglycerol phosphate <=> Indole. Indoleglycerol phosphate <=> Indole + D-Glyceraldehyde 3-phosphate (R02340, EC 4.2.1.20). Catalysed by tryptophan synthase alpha chain: trpA; tryptophan synthase beta chain: trpB.
L-Methionine <=> S-Adenosyl-L-methionine. Orthophosphate + Diphosphate + S-Adenosyl-L-methionine <=> ATP + L-Methionine + H2O (R00177, EC 2.5.1.6). Catalysed by S-adenosylmethionine synthetase: metK (KDN34_03455).
Prephenate <=> L-Arogenate. Oxaloacetate + L-Arogenate <=> L-Aspartate + Prephenate (R01731, EC 2.6.1.57). Catalysed by aromatic-amino-acid transaminase: KDN34_08810.
L-Arogenate <=> L-Phenylalanine. L-Arogenate <=> L-Phenylalanine + H2O + CO2 (R00691, EC 4.2.1.51). Catalysed by chorismate mutase / prephenate dehydratase: pheA.
L-Glutamate + L-Cysteine => gamma-L-Glutamyl-L-cysteine. ATP + L-Glutamate + L-Cysteine <=> ADP + Orthophosphate + gamma-L-Glutamyl-L-cysteine (R00894, EC 6.3.2.2). Catalysed by glutamate---cysteine ligase: KDN34_11230.
trans,trans-Farnesyl diphosphate <=> di-trans,poly-cis-Undecaprenyl diphosphate. trans,trans-Farnesyl diphosphate + 8 Isopentenyl diphosphate <=> di-trans,poly-cis-Undecaprenyl diphosphate + 8 Diphosphate (R06447, EC 2.5.1.31). Catalysed by undecaprenyl diphosphate synthase: uppS (KDN34_11605).
trans,trans-Farnesyl diphosphate <=> all-trans-Octaprenyl diphosphate. trans,trans-Farnesyl diphosphate + 5 Isopentenyl diphosphate <=> all-trans-Octaprenyl diphosphate + 5 Diphosphate (R09248, EC 2.5.1.90). Catalysed by octaprenyl-diphosphate synthase: ispB (KDN34_03735).
Acyl-carrier protein + Malonyl-CoA <=> Malonyl-[acyl-carrier protein]. Malonyl-CoA + Acyl-carrier protein <=> CoA + Malonyl-[acyl-carrier protein] (R01626, EC 2.3.1.39). Catalysed by [acyl-carrier-protein] S-malonyltransferase: fabD (KDN34_10010).
Acetate <=> Acetyl-CoA. ATP + Acetate + CoA <=> AMP + Diphosphate + Acetyl-CoA (R00235, EC 6.2.1.1). Catalysed by acetyl-CoA synthetase: acs (KDN34_07955).
Propanoyl-CoA + Acetyl-CoA <=> 2-Methylacetoacetyl-CoA. Propanoyl-CoA + Acetyl-CoA <=> CoA + 2-Methylacetoacetyl-CoA (R00927, EC 2.3.1.16). Catalysed by acetyl-CoA acyltransferase: fadA, fadI.
Acetaldehyde <=> Acetate. Acetaldehyde + NADP+ + H2O <=> Acetate + NADPH + H+ (R00711, EC 1.2.1.-). Catalysed by aldehyde dehydrogenase: KDN34_04635.
Malonyl-CoA <=> Dodecanoyl-[acyl-carrier protein]. Malonyl-CoA + Acetyl-CoA <=> Dodecanoyl-[acyl-carrier protein] (R11671). Catalysed by 3-oxoacyl-[acyl-carrier protein] reductase: fabG (KDN34_10005), KDN34_10730, KDN34_14675, KDN34_16325; [acyl-carrier-protein] S-malonyltransferase: fabD.
L-Aspartate <=> Oxaloacetate. L-Aspartate + 2-Oxoglutarate <=> Oxaloacetate + L-Glutamate (R00355, EC 2.6.1.1). Catalysed by aspartate aminotransferase: KDN34_08960.
Pyruvate <=> Phosphoenolpyruvate. ATP + Pyruvate + H2O <=> AMP + Phosphoenolpyruvate + Orthophosphate (R00199, EC 2.7.9.2). Catalysed by pyruvate, water dikinase: ppsA (KDN34_08000).
Pyruvate <=> Phosphoenolpyruvate. ATP + Pyruvate <=> ADP + Phosphoenolpyruvate (R00200, EC 2.7.1.40). Catalysed by pyruvate kinase: pyk (KDN34_09355).
Pyruvate <=> Acetyl-CoA. Pyruvate + CoA + NAD+ <=> Acetyl-CoA + CO2 + NADH + H+ (R00209, EC 1.2.1.104). Catalysed by pyruvate dehydrogenase E1 component: aceE (KDN34_01390); dihydrolipoyl dehydrogenase: lpdA; pyruvate dehydrogenase E2 component (dihydrolipoyllysine-residue acetyltransferase): aceF (KDN34_01395).
4-Coumarate <=> 4-Hydroxystyrene. 4-Coumarate <=> 4-Hydroxystyrene + CO2 (R02952, EC 4.1.1.102). Catalysed by flavin prenyltransferase: KDN34_03490.
L-Tyrosine <=> 3-(4-Hydroxyphenyl)pyruvate. L-Tyrosine + 2-Oxoglutarate <=> 3-(4-Hydroxyphenyl)pyruvate + L-Glutamate (R00734, EC 2.6.1.1, 2.6.1.57, 2.6.1.9). Catalysed by aspartate aminotransferase: KDN34_08960; histidinol-phosphate aminotransferase: KDN34_09635, KDN34_12690; aromatic-amino-acid transaminase: KDN34_08810.
Dimethylallyl diphosphate <=> tRNA containing 6-isopentenyladenosine. Dimethylallyl diphosphate + tRNA adenine <=> Diphosphate + tRNA containing 6-isopentenyladenosine (R01122, EC 2.5.1.75). Catalysed by tRNA dimethylallyltransferase: miaA (KDN34_14480).
Dimethylallyl diphosphate <=> 1-Hydroxy-2-methyl-2-butenyl 4-diphosphate. Dimethylallyl diphosphate + 2 Oxidized ferredoxin + H2O <=> 1-Hydroxy-2-methyl-2-butenyl 4-diphosphate + 2 Reduced ferredoxin + 2 H+ (R08210, EC 1.17.7.4). Catalysed by 4-hydroxy-3-methylbut-2-en-1-yl diphosphate reductase: ispH.
Menaquinone <=> Menaquinol. Menaquinone + H+ + NADH <=> Menaquinol + NAD+ (R02964, EC 1.6.5.2). Catalysed by NAD(P)H dehydrogenase (quinone): KDN34_11145.
Phylloquinol <=> Phylloquinone. Phylloquinone + NADH + H+ <=> Phylloquinol + NAD+ (R03816, EC 1.6.5.2). Catalysed by NAD(P)H dehydrogenase (quinone): KDN34_11145.
L-Valine <=> 3-Methyl-2-oxobutanoic acid. L-Valine + Pyruvate <=> 3-Methyl-2-oxobutanoic acid + L-Alanine (R01215, EC 2.6.1.66). Catalysed by alanine-synthesizing transaminase: KDN34_08895.
L-Valine <=> 3-Methyl-2-oxobutanoic acid. L-Valine + H2O + NAD+ <=> 3-Methyl-2-oxobutanoic acid + Ammonia + NADH + H+ (R01434, EC 1.4.1.9). Catalysed by leucine dehydrogenase: KDN34_08020.
L-Isoleucine <=> (S)-3-Methyl-2-oxopentanoic acid. L-Isoleucine + NAD+ + H2O <=> (S)-3-Methyl-2-oxopentanoic acid + Ammonia + NADH + H+ (R02196, EC 1.4.1.9). Catalysed by leucine dehydrogenase: KDN34_08020.
2-Oxoglutarate <=> Succinyl-CoA. 2-Oxoglutarate + CoA + NAD+ <=> Succinyl-CoA + CO2 + NADH + H+ (R08549, EC 1.2.1.105). Catalysed by 2-oxoglutarate dehydrogenase E1 component: sucA (KDN34_06465); dihydrolipoyl dehydrogenase: lpdA; 2-oxoglutarate dehydrogenase E2 component (dihydrolipoamide succinyltransferase): odhB (KDN34_06470).
L-Glutamate <=> 2-Oxoglutarate. 2 L-Glutamate + NADP+ <=> L-Glutamine + 2-Oxoglutarate + NADPH + H+ (R00114, EC 1.4.1.13). Catalysed by glutamate synthase (NADPH) large chain: gltB (KDN34_12045); glutamate synthase (NADPH) small chain: KDN34_12050.
L-Glutamate <=> L-Glutamyl 5-phosphate. ATP + L-Glutamate <=> ADP + L-Glutamyl 5-phosphate (R00239, EC 2.7.2.11). Catalysed by glutamate 5-kinase: proB (KDN34_01995), proB (KDN34_12725).
L-Glutamate <=> N-Acetyl-L-glutamate. Acetyl-CoA + L-Glutamate <=> CoA + N-Acetyl-L-glutamate (R00259, EC 2.3.1.1). Catalysed by amino-acid N-acetyltransferase: argA (KDN34_01145).
N-Acetyl-L-glutamate <=> N-Acetyl-L-glutamate 5-phosphate. ATP + N-Acetyl-L-glutamate <=> ADP + N-Acetyl-L-glutamate 5-phosphate (R02649, EC 2.7.2.8). Catalysed by acetylglutamate kinase: argB (KDN34_16070).
Uroporphyrinogen I <=> Coproporphyrinogen I. Uroporphyrinogen I <=> Coproporphyrinogen I + 4 CO2 (R04972, EC 4.1.1.37). Catalysed by uroporphyrinogen decarboxylase: hemE.
Heme <=> Heme O. Heme + H2O + trans,trans-Farnesyl diphosphate <=> Heme O + Diphosphate (R07411, EC 2.5.1.141). Catalysed by heme o synthase: cyoE (KDN34_17260).
3-Phospho-D-glycerate <=> 3-Phospho-D-glyceroyl phosphate. ATP + 3-Phospho-D-glycerate <=> ADP + 3-Phospho-D-glyceroyl phosphate (R01512, EC 2.7.2.3). Catalysed by phosphoglycerate kinase: KDN34_03470.
3-Phospho-D-glycerate <=> 3-Phosphonooxypyruvate. 3-Phospho-D-glycerate + NAD+ <=> 3-Phosphonooxypyruvate + NADH + H+ (R01513, EC 1.1.1.95). Catalysed by D-3-phosphoglycerate dehydrogenase / 2-oxoglutarate reductase: serA (KDN34_13565).
L-Serine <=> Pyruvate. L-Serine <=> Pyruvate + Ammonia (R00220, EC 4.3.1.17, 4.3.1.19). Catalysed by L-serine dehydratase: KDN34_06320; threonine dehydratase: ilvA (KDN34_01545).
L-Serine <=> O-Phospho-L-serine. O-Phospho-L-serine + H2O <=> L-Serine + Orthophosphate (R00582, EC 3.1.3.3). Catalysed by phosphoserine phosphatase: serB (KDN34_04095).
O-Phospho-L-serine <=> 3-Phosphonooxypyruvate. O-Phospho-L-serine + 2-Oxoglutarate <=> 3-Phosphonooxypyruvate + L-Glutamate (R04173, EC 2.6.1.52). Catalysed by phosphoserine aminotransferase: serC (KDN34_08965).
L-Cystathionine <=> L-Homocysteine. L-Cystathionine + H2O <=> L-Homocysteine + Ammonia + Pyruvate (R01286, EC 4.4.1.13). Catalysed by cysteine-S-conjugate beta-lyase: KDN34_10155; cysteine-S-conjugate beta-lyase: KDN34_10080.
L-Homocysteine <=> L-Methionine. 5-Methyltetrahydrofolate + L-Homocysteine <=> Tetrahydrofolate + L-Methionine (R00946, EC 2.1.1.13). Catalysed by 5-methyltetrahydrofolate--homocysteine methyltransferase: metH (KDN34_02750).
2-(2'-Methylthio)ethylmalic acid <=> 3-(2'-Methylthio)ethylmalic acid (R08620, EC 4.2.1.170). Catalysed by 3-isopropylmalate/(R)-2-methylmalate dehydratase large subunit: leuC.
2-Oxo-5-methylthiopentanoic acid <=> Homomethionine. 2-Oxo-5-methylthiopentanoic acid + L-Amino acid <=> Homomethionine + 2-Oxo acid (R08622, EC 2.6.1.-). Catalysed by branched-chain amino acid aminotransferase: KDN34_15850.
L-Homocysteine <=> L-Methionine. 5-Methyltetrahydropteroyltri-L-glutamate + L-Homocysteine <=> Tetrahydropteroyltri-L-glutamate + L-Methionine (R04405, EC 2.1.1.14). Catalysed by 5-methyltetrahydropteroyltriglutamate--homocysteine methyltransferase: metE (KDN34_13205).
D-Glycerate <=> 2-Phospho-D-glycerate. D-Glycerate + ATP <=> 2-Phospho-D-glycerate + ADP (R08572, EC 2.7.1.165). Catalysed by glycerate 2-kinase: KDN34_06730.
2-Phospho-D-glycerate <=> Phosphoenolpyruvate. 2-Phospho-D-glycerate <=> Phosphoenolpyruvate + H2O (R00658, EC 4.2.1.11). Catalysed by enolase 1/2/3: eno (KDN34_11355).
2-Phospho-D-glycerate <=> 3-Phospho-D-glycerate (R01518, EC 5.4.2.12). Catalysed by 2,3-bisphosphoglycerate-independent phosphoglycerate mutase: gpmM (KDN34_00210).
Ammonia <=> L-Glutamine. L-Glutamine + H2O <=> L-Glutamate + Ammonia (R00256, EC 6.3.5.5). Catalysed by carbamoyl-phosphate synthase large subunit: carB; carbamoyl-phosphate synthase small subunit: carA.
L-Proline <=> (S)-1-Pyrroline-5-carboxylate. L-Proline + NAD+ <=> (S)-1-Pyrroline-5-carboxylate + NADH + H+ (R01248, EC 1.5.1.2). Catalysed by pyrroline-5-carboxylate reductase: KDN34_04305.
L-Proline <=> (S)-1-Pyrroline-5-carboxylate. L-Proline + NADP+ <=> (S)-1-Pyrroline-5-carboxylate + NADPH + H+ (R01251, EC 1.5.1.2). Catalysed by pyrroline-5-carboxylate reductase: KDN34_04305.
L-Proline <=> (S)-1-Pyrroline-5-carboxylate. L-Proline + Quinone <=> (S)-1-Pyrroline-5-carboxylate + Hydroquinone (R01253, EC 1.5.5.2). Catalysed by RHH-type transcriptional regulator, proline utilization regulon repressor / proline dehydrogenase / delta 1-pyrroline-5-carboxylate dehydrogenase: putA (KDN34_03180).
Links Glycerol and Glycerone. Glycerol + NAD+ <=> Glycerone + NADH + H+ (R01034, EC 1.1.1.6). Catalysed by glycerol dehydrogenase: KDN34_01740.
Phosphatidate <=> CDP-diacylglycerol. CDP-diacylglycerol + H2O <=> CMP + Phosphatidate (R01797, EC 3.6.1.26). Catalysed by CDP-diacylglycerol pyrophosphatase: KDN34_16715.
CDP-diacylglycerol <=> Phosphatidylserine. CDP-diacylglycerol + L-Serine <=> CMP + Phosphatidylserine (R01800, EC 2.7.8.8). Catalysed by CDP-diacylglycerol---serine O-phosphatidyltransferase: pssA (KDN34_08625); CDP-diacylglycerol---serine O-phosphatidyltransferase: pssA (KDN34_13090).
Phosphatidylserine <=> Phosphatidylethanolamine. Phosphatidylserine <=> Phosphatidylethanolamine + CO2 (R02055, EC 4.1.1.65). Catalysed by phosphatidylserine decarboxylase: psd (KDN34_14535).
Phosphatidate <=> CDP-diacylglycerol. CTP + Phosphatidate <=> Diphosphate + CDP-diacylglycerol (R01799, EC 2.7.7.41). Catalysed by phosphatidate cytidylyltransferase: KDN34_11600.
